Cholesterol metabolism in an organism that the file does not name
Subsystem of ecMouseGEM (ecModels, model), a genome-scale metabolic model of an organism that the file does not name. It holds 103 reactions and 31 genes.

- CO2 + 3 lanosterol => 3 4,4-dimethyl-5alpha-cholesta-8,14,24-trien-3beta-ol + 2 H2O + 4 One Carbon Unit in the cytosol. RE3181C, no gene assigned.
- 2 H2O + 3 4,4-Dimethylcholesta-8(9),14-Dien-3Beta-Ol + 4 One Carbon Unit => 3 24,25-dihydrolanosterol + CO2 in the cytosol. RE3180C (reversible), no gene assigned.
- 3 24,25-dihydrolanosterol + CO2 => 2 H2O + 3 4,4-Dimethylcholesta-8(9),14-Dien-3Beta-Ol + 4 One Carbon Unit in the cytosol. RE3180C, no gene assigned.
- H+ + NADPH + 4,4-Dimethylcholesta-8(9),14-Dien-3Beta-Ol + 0.0017361 prot_Q71KT5 => 4,4-dimethyl-5alpha-cholesta-8-en-3-beta-ol + NADP+ in the cytosol. Delta14-Sterol Reductase (No1), encoded by Tm7sf2.
- 4,4-dimethyl-5alpha-cholesta-8-en-3-beta-ol + NADP+ + 0.0011111 prot_Q71KT5 => H+ + NADPH + 4,4-Dimethylcholesta-8(9),14-Dien-3Beta-Ol in the cytosol. Delta14-Sterol Reductase (reversible) (No1), encoded by Tm7sf2.
- (R)-mevalonate + H+ => H2O + Mevalonate-Lactone in the cytosol. Formation of Mevalonate-Lactone, no gene assigned.
- acetoacetyl-CoA + acetyl-CoA + H2O + 0.0066613 prot_Q8JZK9 => CoA + H+ + HMG-CoA in the cytosol. (No1), encoded by Hmgcs1.
- (R)-5-diphosphomevalonate + ATP + 6.1728e-05 prot_Q99JF5 => ADP + CO2 + isopentenyl-pPP + Pi in the cytosol. (No1), encoded by Mvd.
- dimethylallyl-PP + isopentenyl-pPP => pmet_MA-R01457 in the cytosol. (arm), encoded by Fdps or Ggps1.
- 1.2151e-07 prot_Q920E5 + pmet_MA-R01457 => geranyl-PP + PPi in the cytosol. (No1), encoded by Fdps.
- geranyl-PP + isopentenyl-pPP => pmet_MA-R01460 in the cytosol. (arm), encoded by Fdps or Ggps1.
- 1.2151e-07 prot_Q920E5 + pmet_MA-R01460 => farnesyl-PP + PPi in the cytosol. (No1), encoded by Fdps.
- farnesyl-PP + isopentenyl-pPP + 0.0013617 prot_Q9WTN0 => PPi + 2-Trans,6-Trans,10-Trans-Geranylgeranyl Diphosphate in the cytosol. Farnesyltranstransferase (No1), encoded by Ggps1.
- 0.0013617 prot_Q9WTN0 + pmet_MA-R01460 => farnesyl-PP + PPi in the cytosol. (No2), encoded by Ggps1.
- 0.0013617 prot_Q9WTN0 + pmet_MA-R01457 => geranyl-PP + PPi in the cytosol. (No2), encoded by Ggps1.
- H+ + NADH + O2 + provitamin D3 + 0.00046296 prot_Q9DBG1 => 27alpha-hydroxy-7-dehydrocholesterol + H2O + NAD+ in the cytosol. (No1), encoded by Cyp27a1.
- H+ + NADPH + zymosterol + 0.0017361 prot_Q8VCH6 => cholestenol + NADP+ in the cytosol. (No1), encoded by Dhcr24.
- HMG-CoA => pmet_MA-R01577 in the mitochondria. (arm), encoded by Hmgcl or Hmgcll1.
- 0.0021872 prot_P38060 [cytosol] + pmet_MA-R01577 [mitochondria] => acetoacetate [mitochondria] + acetyl-CoA [mitochondria]. (No1), encoded by Hmgcl.
- acetoacetate [mitochondria] + ATP [mitochondria] + CoA [mitochondria] + 4.6296e-05 prot_Q9D2R0 [cytosol] => acetoacetyl-CoA [mitochondria] + AMP [mitochondria] + PPi [mitochondria]. (No1), encoded by Aacs.
- pmet_MA-R01577 [mitochondria] + 0.0021872 prot_Q8JZS7 [cytosol] => acetoacetate [mitochondria] + acetyl-CoA [mitochondria]. (No2), encoded by Hmgcll1.
- 2 H+ [peroxisome] + HMG-CoA [peroxisome] + 2 NADPH [peroxisome] + 0.012077 prot_Q01237 [cytosol] => (R)-mevalonate [peroxisome] + CoA [peroxisome] + 2 NADP+ [peroxisome]. (No1), encoded by Hmgcr.
- (R)-mevalonate [peroxisome] + ATP [peroxisome] + 1.2684e-05 prot_Q9R008 [cytosol] => ADP [peroxisome] + H+ [peroxisome] + (R)-5-phosphomevalonate [peroxisome]. Mevalonate Kinase (ATP) (No1), encoded by Mvk.
- ATP [peroxisome] + (R)-5-phosphomevalonate [peroxisome] + 2.7233e-05 prot_Q9D1G2 [cytosol] => ADP [peroxisome] + (R)-5-diphosphomevalonate [peroxisome]. Phosphomevalonate Kinase (No1), encoded by Pmvk.
- ATP [peroxisome] + (R)-5-diphosphomevalonate [peroxisome] + 6.1728e-05 prot_Q99JF5 [cytosol] => ADP [peroxisome] + CO2 [peroxisome] + isopentenyl-pPP [peroxisome] + Pi [peroxisome]. Diphosphomevalonate Decarboxylase (No1), encoded by Mvd.
- isopentenyl-pPP [peroxisome] + dimethylallyl-PP [peroxisome] + 1.2151e-07 prot_Q920E5 [cytosol] => PPi [peroxisome] + geranyl-PP [peroxisome]. Dimethylallyltranstransferase (No1), encoded by Fdps.
- isopentenyl-pPP [peroxisome] + geranyl-PP [peroxisome] + 1.2151e-07 prot_Q920E5 [cytosol] => PPi [peroxisome] + farnesyl-PP [peroxisome]. Geranyltranstransferase (No1), encoded by Fdps.
- isopentenyl-pPP => pmet_MA-R01468 in the peroxisome. Isopentenyl-Diphosphate D-Isomerase (arm), encoded by Gm9745 or Idi1.
- 5.6805e-08 prot_Q8BFZ6 [cytosol] + pmet_MA-R01468 [peroxisome] => dimethylallyl-PP [peroxisome]. Isopentenyl-Diphosphate D-Isomerase (No1), encoded by Gm9745.
- dimethylallyl-PP => pmet_MA-R01468_REV in the peroxisome. Isopentenyl-Diphosphate D-Isomerase (reversible) (arm), encoded by Gm9745 or Idi1.
- 5.6805e-08 prot_Q8BFZ6 [cytosol] + pmet_MA-R01468_REV [peroxisome] => isopentenyl-pPP [peroxisome]. Isopentenyl-Diphosphate D-Isomerase (reversible) (No1), encoded by Gm9745.
- 5.6805e-08 prot_P58044 [cytosol] + pmet_MA-R01468_REV [peroxisome] => isopentenyl-pPP [peroxisome]. Isopentenyl-Diphosphate D-Isomerase (reversible) (No2), encoded by Idi1.
- 5.6805e-08 prot_P58044 [cytosol] + pmet_MA-R01468 [peroxisome] => dimethylallyl-PP [peroxisome]. Isopentenyl-Diphosphate D-Isomerase (No2), encoded by Idi1.
- 2 H+ [endoplasmic reticulum] + 2 NADPH [endoplasmic reticulum] + HMG-CoA [endoplasmic reticulum] + 0.012077 prot_Q01237 [cytosol] => CoA [endoplasmic reticulum] + 2 NADP+ [endoplasmic reticulum] + (R)-mevalonate [endoplasmic reticulum]. Hydroxymethylglutaryl Coenzyme A Reductase (Ir) (No1), encoded by Hmgcr.
- HMG-CoA [peroxisome] + 0.0021872 prot_P38060 [cytosol] => acetyl-CoA [peroxisome] + acetoacetate [peroxisome]. Hydroxymethylglutaryl Coenzyme A Lyase (No1), encoded by Hmgcl.
- 2 acetyl-CoA [peroxisome] + 5.6922e-06 prot_O88908 [cytosol] => acetoacetyl-CoA [peroxisome] + CoA [peroxisome]. (reversible) (No1), encoded by Acat2.
- acetoacetyl-CoA [peroxisome] + CoA [peroxisome] + 1.8769e-05 prot_O88908 [cytosol] => 2 acetyl-CoA [peroxisome]. (No1), encoded by Acat2.
- 2 H+ + lanosterol + 3 NADPH + 3 O2 + 0.00032425 prot_Q9EP75 => 4,4-dimethyl-5alpha-cholesta-8,14,24-trien-3beta-ol + formate + 4 H2O + 3 NADP+ in the cytosol. Cytochrome P450 Lanosterol 14-Alpha-Demethylase (NADP) (No1), encoded by Cyp4f14.
- H2O + 1-Gamma-Linolenoyl-Cholesterol, Cholesterol-Ester (18:3, Delta 6, 9, 12) => pmet_MA-R09942 in the lysosome. Hydrolysis of 1-Gamma-Linolenoyl-Cholesterol, Cholesterol-Ester (18:3, Delta 6, 9, 12) (arm), encoded by Cel or Lipa.
- 6.4107e-08 prot_Q64285 [cytosol] + pmet_MA-R09942 [lysosome] => cholesterol [lysosome] + gamma-linolenate [lysosome] + H+ [lysosome]. Hydrolysis of 1-Gamma-Linolenoyl-Cholesterol, Cholesterol-Ester (18:3, Delta 6, 9, 12) (No1), encoded by Cel.
- 4.2735e-07 prot_Q9Z0M5 [cytosol] + pmet_MA-R09942 [lysosome] => cholesterol [lysosome] + gamma-linolenate [lysosome] + H+ [lysosome]. Hydrolysis of 1-Gamma-Linolenoyl-Cholesterol, Cholesterol-Ester (18:3, Delta 6, 9, 12) (No2), encoded by Lipa.
- H2O + 1-Linoleoyl-Cholesterol, Cholesterol-Ester (18:2, Delta 9, 12) => pmet_MA-R09943 in the lysosome. Hydrolysis of 1-Linoleoyl-Cholesterol, Cholesterol-Ester (18:2, Delta 9, 12) (arm), encoded by Cel or Lipa.
- 6.4107e-08 prot_Q64285 [cytosol] + pmet_MA-R09943 [lysosome] => cholesterol [lysosome] + H+ [lysosome] + linoleate [lysosome]. Hydrolysis of 1-Linoleoyl-Cholesterol, Cholesterol-Ester (18:2, Delta 9, 12) (No1), encoded by Cel.
- 4.2735e-07 prot_Q9Z0M5 [cytosol] + pmet_MA-R09943 [lysosome] => cholesterol [lysosome] + H+ [lysosome] + linoleate [lysosome]. Hydrolysis of 1-Linoleoyl-Cholesterol, Cholesterol-Ester (18:2, Delta 9, 12) (No2), encoded by Lipa.
- H2O + 1-Vaccenoyl-Cholesterol, Cholesterol-Ester (18:1, Delta 11) => pmet_MA-R09944 in the lysosome. Hydrolysis of 1-Vaccenoyl-Cholesterol, Cholesterol-Ester (18:1, Delta 11) (arm), encoded by Cel or Lipa.
- 6.4107e-08 prot_Q64285 [cytosol] + pmet_MA-R09944 [lysosome] => cholesterol [lysosome] + cis-vaccenic acid [lysosome] + H+ [lysosome]. Hydrolysis of 1-Vaccenoyl-Cholesterol, Cholesterol-Ester (18:1, Delta 11) (No1), encoded by Cel.
- 4.2735e-07 prot_Q9Z0M5 [cytosol] + pmet_MA-R09944 [lysosome] => cholesterol [lysosome] + cis-vaccenic acid [lysosome] + H+ [lysosome]. Hydrolysis of 1-Vaccenoyl-Cholesterol, Cholesterol-Ester (18:1, Delta 11) (No2), encoded by Lipa.
- H2O + 1-Timnodnoyl-Cholesterol, Cholesterol-Ester (20:5, Delta 5,8,11,14,17) => pmet_MA-R09945 in the lysosome. Hydrolysis of 1-Timnodnoyl-Cholesterol, Cholesterol-Ester (20:5, Delta 5, 8, 11, 14, 17) (arm), encoded by Cel or Lipa.
- 6.4107e-08 prot_Q64285 [cytosol] + pmet_MA-R09945 [lysosome] => cholesterol [lysosome] + EPA [lysosome] + H+ [lysosome]. Hydrolysis of 1-Timnodnoyl-Cholesterol, Cholesterol-Ester (20:5, Delta 5, 8, 11, 14, 17) (No1), encoded by Cel.
- 4.2735e-07 prot_Q9Z0M5 [cytosol] + pmet_MA-R09945 [lysosome] => cholesterol [lysosome] + EPA [lysosome] + H+ [lysosome]. Hydrolysis of 1-Timnodnoyl-Cholesterol, Cholesterol-Ester (20:5, Delta 5, 8, 11, 14, 17) (No2), encoded by Lipa.
- H2O + Cholesteryl Arachidonate, Cholesterol-Ester (20:4, Delta 5,8,11,14) => pmet_MA-R09946 in the lysosome. Hydrolysis of Cholesteryl Arachidonate, Cholesterol-Ester (20:4, Delta 5, 8, 11, 14) (arm), encoded by Cel or Lipa.
- 6.4107e-08 prot_Q64285 [cytosol] + pmet_MA-R09946 [lysosome] => arachidonate [lysosome] + cholesterol [lysosome] + H+ [lysosome]. Hydrolysis of Cholesteryl Arachidonate, Cholesterol-Ester (20:4, Delta 5, 8, 11, 14) (No1), encoded by Cel.
- 4.2735e-07 prot_Q9Z0M5 [cytosol] + pmet_MA-R09946 [lysosome] => arachidonate [lysosome] + cholesterol [lysosome] + H+ [lysosome]. Hydrolysis of Cholesteryl Arachidonate, Cholesterol-Ester (20:4, Delta 5, 8, 11, 14) (No2), encoded by Lipa.
- H2O + Cholesteryl Docosahexanoate, Cholesterol-Ester (22:6, Delta 4,7,10,13,16,19) => pmet_MA-R09947 in the lysosome. Hydrolysis of Cholesteryl Docosahexanoate, Cholesterol-Ester (22:6, Delta 4, 7, 10, 13, 16, 19) (arm), encoded by Cel or Lipa.
- 6.4107e-08 prot_Q64285 [cytosol] + pmet_MA-R09947 [lysosome] => cholesterol [lysosome] + DHA [lysosome] + H+ [lysosome]. Hydrolysis of Cholesteryl Docosahexanoate, Cholesterol-Ester (22:6, Delta 4, 7, 10, 13, 16, 19) (No1), encoded by Cel.
- 4.2735e-07 prot_Q9Z0M5 [cytosol] + pmet_MA-R09947 [lysosome] => cholesterol [lysosome] + DHA [lysosome] + H+ [lysosome]. Hydrolysis of Cholesteryl Docosahexanoate, Cholesterol-Ester (22:6, Delta 4, 7, 10, 13, 16, 19) (No2), encoded by Lipa.
- cholesterol + H+ + NADPH + O2 => H2O + NADP+ + 20-hydroxycholesterol in the mitochondria. Cholesterol Monooxygenase, no gene assigned.
- H2O + NADP+ + 20-hydroxycholesterol => cholesterol + H+ + NADPH + O2 in the mitochondria. Cholesterol Monooxygenase (reversible), no gene assigned.
- H+ + NADPH + 2 O2 + 14-demethyllanosterol => 2 H2O + NADP+ + 4alpha-carboxy-4beta-methyl-5alpha-cholesta-8,24-dien-3beta-ol in the endoplasmic reticulum. Methylsterol Monooxygenase (EC 1.14.13.72), no gene assigned.
- NADP+ [endoplasmic reticulum] + 4alpha-carboxy-4beta-methyl-5alpha-cholesta-8,24-dien-3beta-ol [endoplasmic reticulum] + 1.8519e-05 prot_Q9R1J0 [cytosol] => CO2 [endoplasmic reticulum] + H+ [endoplasmic reticulum] + NADPH [endoplasmic reticulum] + 3-keto-4-methylzymosterol [endoplasmic reticulum]. C-3 Sterol Dehydrogenase (4-Methylzymosterol) (No1), encoded by Nsdhl.
- NADP+ [endoplasmic reticulum] + O2 [endoplasmic reticulum] + 3-keto-4-methylzymosterol [endoplasmic reticulum] + 1.8519e-05 prot_Q9R1J0 [cytosol] => CO2 [endoplasmic reticulum] + H+ [endoplasmic reticulum] + NADPH [endoplasmic reticulum] + Zymosterol Intermediate 2 [endoplasmic reticulum]. C-4 Methyl Sterol Oxidase (No1), encoded by Nsdhl.
- H+ [endoplasmic reticulum] + NADPH [endoplasmic reticulum] + Zymosterol Intermediate 2 [endoplasmic reticulum] + 1.4172e-06 prot_P51660 [cytosol] => NADP+ [endoplasmic reticulum] + zymosterol [endoplasmic reticulum]. C-3 Sterol Keto Reductase (Zymosterol) (No1), encoded by Hsd17b4.
- zymosterol [endoplasmic reticulum] + 0.00065669 prot_P70245 [cytosol] => 5alpha-cholesta-7,24-dien-3beta-ol [endoplasmic reticulum]. 3-Beta-Hydroxysteroid-Delta (8), Delta (7)-Isomerase (No1), encoded by Ebp.
- H+ [endoplasmic reticulum] + NADPH [endoplasmic reticulum] + O2 [endoplasmic reticulum] + 5alpha-cholesta-7,24-dien-3beta-ol [endoplasmic reticulum] + 0.00079365 prot_O88822 [cytosol] => 2 H2O [endoplasmic reticulum] + NADP+ [endoplasmic reticulum] + 7-dehydrodesmosterol [endoplasmic reticulum]. Lathosterol Oxidase (No1), encoded by Sc5d.
- H+ [endoplasmic reticulum] + NADPH [endoplasmic reticulum] + 7-dehydrodesmosterol [endoplasmic reticulum] + 0.0017361 prot_O88455 [cytosol] => NADP+ [endoplasmic reticulum] + desmosterol [endoplasmic reticulum]. 7-Dehydrocholesterol Reductase (No1), encoded by Dhcr7.
- FADH2 [endoplasmic reticulum] + desmosterol [endoplasmic reticulum] + 0.0011111 prot_Q8VCH6 [cytosol] => cholesterol [endoplasmic reticulum] + FAD [endoplasmic reticulum]. 24-Dehydrocholesterol Reductase [Precursor] (No1), encoded by Dhcr24.
- H+ [endoplasmic reticulum] + NADPH [endoplasmic reticulum] + desmosterol [endoplasmic reticulum] + 0.0017361 prot_Q8VCH6 [cytosol] => cholesterol [endoplasmic reticulum] + NADP+ [endoplasmic reticulum]. Desmosterol Reductase (No1), encoded by Dhcr24.
- H+ [endoplasmic reticulum] + NADPH [endoplasmic reticulum] + 5alpha-cholesta-7,24-dien-3beta-ol [endoplasmic reticulum] + 0.0017361 prot_Q8VCH6 [cytosol] => NADP+ [endoplasmic reticulum] + lathosterol [endoplasmic reticulum]. Lanosterol D24-Reductase (reversible) (No1), encoded by Dhcr24.
- H+ + NADPH + O2 + lathosterol => pmet_MA-R01510 in the endoplasmic reticulum. Lathosterol Oxidase (arm), encoded by Cyp7a1 or Sc5d.
- 0.00010808 prot_Q64505 [cytosol] + pmet_MA-R01510 [endoplasmic reticulum] => 2 H2O [endoplasmic reticulum] + NADP+ [endoplasmic reticulum] + provitamin D3 [endoplasmic reticulum]. Lathosterol Oxidase (No1), encoded by Cyp7a1.
- H+ [endoplasmic reticulum] + NADPH [endoplasmic reticulum] + provitamin D3 [endoplasmic reticulum] + 0.0017361 prot_O88455 [cytosol] => cholesterol [endoplasmic reticulum] + NADP+ [endoplasmic reticulum]. 7-Dehydrocholesterol Reductase (No1), encoded by Dhcr7.
- 0.00079365 prot_O88822 [cytosol] + pmet_MA-R01510 [endoplasmic reticulum] => 2 H2O [endoplasmic reticulum] + NADP+ [endoplasmic reticulum] + provitamin D3 [endoplasmic reticulum]. Lathosterol Oxidase (No2), encoded by Sc5d.
- NADP+ [endoplasmic reticulum] + lathosterol [endoplasmic reticulum] + 0.0011111 prot_Q8VCH6 [cytosol] => H+ [endoplasmic reticulum] + NADPH [endoplasmic reticulum] + 5alpha-cholesta-7,24-dien-3beta-ol [endoplasmic reticulum]. Lanosterol D24-Reductase (No1), encoded by Dhcr24.
- lathosterol [endoplasmic reticulum] + 0.00065669 prot_P70245 [cytosol] => cholestenol [endoplasmic reticulum]. 5Alpha-Cholest-7-En-3Beta-Ol Delta7-Delta8-Isomerase (No1), encoded by Ebp.
- cholestenol [endoplasmic reticulum] + 0.00065669 prot_P70245 [cytosol] => lathosterol [endoplasmic reticulum]. 3-Beta-Hydroxysteroid-Delta (8), Delta (7)-Isomerase (No1), encoded by Ebp.
- NADP+ [endoplasmic reticulum] + cholestenol [endoplasmic reticulum] + 0.0011111 prot_Q8VCH6 [cytosol] => H+ [endoplasmic reticulum] + NADPH [endoplasmic reticulum] + zymosterol [endoplasmic reticulum]. Delta24-Sterol Reductase (reversible) (No1), encoded by Dhcr24.
- H+ [endoplasmic reticulum] + NADPH [endoplasmic reticulum] + zymosterol [endoplasmic reticulum] + 0.0017361 prot_Q8VCH6 [cytosol] => NADP+ [endoplasmic reticulum] + cholestenol [endoplasmic reticulum]. Delta24-Sterol Reductase (No1), encoded by Dhcr24.
- cholestenol [endoplasmic reticulum] + 0.00065669 prot_P70245 [cytosol] => lathosterol [endoplasmic reticulum]. 5Alpha-Cholest-7-En-3Beta-Ol Delta7-Delta8-Isomerase (reversible) (No1), encoded by Ebp.
- NAD+ + O2 + 3-keto-4-methylzymosterol => pmet_MA-R00118 in the endoplasmic reticulum. C-4 Methyl Sterol Oxidase (arm), encoded by Msmo1 or Nsdhl.
- 4.1275e-05 prot_Q9CRA4 [cytosol] + pmet_MA-R00118 [endoplasmic reticulum] => CO2 [endoplasmic reticulum] + H+ [endoplasmic reticulum] + NADH [endoplasmic reticulum] + Zymosterol Intermediate 2 [endoplasmic reticulum]. C-4 Methyl Sterol Oxidase (No1), encoded by Msmo1.
- 5.0505e-06 prot_Q9R1J0 [cytosol] + pmet_MA-R00118 [endoplasmic reticulum] => CO2 [endoplasmic reticulum] + H+ [endoplasmic reticulum] + NADH [endoplasmic reticulum] + Zymosterol Intermediate 2 [endoplasmic reticulum]. C-4 Methyl Sterol Oxidase (No2), encoded by Nsdhl.
- 3 H+ [endoplasmic reticulum] + NADP+ [endoplasmic reticulum] + 3-keto-4-methylzymosterol [endoplasmic reticulum] + 6.6138e-05 prot_O88736 [cytosol] => NADPH [endoplasmic reticulum] + 4alpha-methylzymosterol [endoplasmic reticulum]. Hydroxysteroid (17-Beta) Dehydrogenase 7 (No1), encoded by Hsd17b7.
- 2 H2O + 4alpha-methylzymosterol => CO2 + 6 H+ + zymosterol in the endoplasmic reticulum. Biosynthesis of Steroids Enzyme Catalyzed, no gene assigned.
- NADPH [endoplasmic reticulum] + 4alpha-methylzymosterol [endoplasmic reticulum] + 0.00038052 prot_O88736 [cytosol] => 3 H+ [endoplasmic reticulum] + NADP+ [endoplasmic reticulum] + 3-keto-4-methylzymosterol [endoplasmic reticulum]. Hydroxysteroid (17-Beta) Dehydrogenase 7 (reversible) (No1), encoded by Hsd17b7.
- NAD+ [endoplasmic reticulum] + 4alpha-carboxy-4beta-methyl-5alpha-cholesta-8,24-dien-3beta-ol [endoplasmic reticulum] + 5.0505e-06 prot_Q9R1J0 [cytosol] => CO2 [endoplasmic reticulum] + H+ [endoplasmic reticulum] + NADH [endoplasmic reticulum] + 3-keto-4-methylzymosterol [endoplasmic reticulum]. C-3 Sterol Dehydrogenase (4-Methylzymosterol) (No1), encoded by Nsdhl.
- H+ + NADPH + desmosterol => NADP+ + cholesterol in the nucleus. RE3129N (EC 1.1.1.35), no gene assigned.
- NADP+ + cholesterol => H+ + NADPH + desmosterol in the nucleus. RE3129N (reversible) (EC 1.1.1.35), no gene assigned.
- NADP+ [nucleus] + desmosterol [nucleus] + 0.0011111 prot_O88455 [cytosol] => H+ [nucleus] + NADPH [nucleus] + 7-dehydrodesmosterol [nucleus]. 7-Dehydrocholesterol Reductase (reversible) (No1), encoded by Dhcr7.
- H+ [nucleus] + NADPH [nucleus] + 7-dehydrodesmosterol [nucleus] + 0.0017361 prot_O88455 [cytosol] => NADP+ [nucleus] + desmosterol [nucleus]. 7-Dehydrocholesterol Reductase (No1), encoded by Dhcr7.
- H+ [endoplasmic reticulum] + NADPH [endoplasmic reticulum] + 4,4-dimethyl-5alpha-cholesta-8,14,24-trien-3beta-ol [endoplasmic reticulum] + 0.0017361 prot_Q71KT5 [cytosol] => NADP+ [endoplasmic reticulum] + 14-demethyllanosterol [endoplasmic reticulum]. C-14 Sterol Reductase (No1), encoded by Tm7sf2.
- 3 H+ [endoplasmic reticulum] + 3 NADPH [endoplasmic reticulum] + 3 O2 [endoplasmic reticulum] + 14-demethyllanosterol [endoplasmic reticulum] + 3.5311e-05 prot_Q9CRA4 [cytosol] => 4 H2O [endoplasmic reticulum] + 3 NADP+ [endoplasmic reticulum] + 4alpha-carboxy-4beta-methyl-5alpha-cholesta-8,24-dien-3beta-ol [endoplasmic reticulum]. C-4 Sterol Methyl Oxidase (4, 4-Dimethylzymosterol) (No1), encoded by Msmo1.
- NADP+ [endoplasmic reticulum] + 14-demethyllanosterol [endoplasmic reticulum] + 0.0011111 prot_Q71KT5 [cytosol] => H+ [endoplasmic reticulum] + NADPH [endoplasmic reticulum] + 4,4-dimethyl-5alpha-cholesta-8,14,24-trien-3beta-ol [endoplasmic reticulum]. 4, 4-Dimethyl-5A-Cholesta-8, 24-Dien-3B-Ol:NADP+ D14-Oxidoreductase (No1), encoded by Tm7sf2.
- H+ [endoplasmic reticulum] + NADPH [endoplasmic reticulum] + 4,4-dimethyl-5alpha-cholesta-8,14,24-trien-3beta-ol [endoplasmic reticulum] + 0.0017361 prot_Q71KT5 [cytosol] => NADP+ [endoplasmic reticulum] + 14-demethyllanosterol [endoplasmic reticulum]. 4, 4-Dimethyl-5A-Cholesta-8, 24-Dien-3B-Ol:NADP+ D14-Oxidoreductase (reversible) (No1), encoded by Tm7sf2.
- squalene 2,3-oxide [endoplasmic reticulum] + 9.8155e-07 prot_Q8BLN5 [cytosol] => lanosterol [endoplasmic reticulum]. Lanosterol Synthase (No1), encoded by Lss.
- 2 H+ [endoplasmic reticulum] + 3 NADPH [endoplasmic reticulum] + 3 O2 [endoplasmic reticulum] + lanosterol [endoplasmic reticulum] + 0.00032425 prot_Q8K0C4 [cytosol] => formate [endoplasmic reticulum] + 4 H2O [endoplasmic reticulum] + 3 NADP+ [endoplasmic reticulum] + 4,4-dimethyl-5alpha-cholesta-8,14,24-trien-3beta-ol [endoplasmic reticulum]. Lanosterol, NADPH:Oxygen Oxidoreductase (14-Methyl Cleaving) (No1), encoded by Cyp51.
- H+ [endoplasmic reticulum] + NADPH [endoplasmic reticulum] + O2 [endoplasmic reticulum] + squalene [endoplasmic reticulum] + 0.003655 prot_P52019 [cytosol] => H2O [endoplasmic reticulum] + NADP+ [endoplasmic reticulum] + squalene 2,3-oxide [endoplasmic reticulum]. Squalene Epoxidase, Endoplasmic Reticular (NADP) (No1), encoded by Sqle.
- H+ [endoplasmic reticulum] + NADPH [endoplasmic reticulum] + 2 farnesyl-PP [endoplasmic reticulum] + 1.2151e-07 prot_P53798 [cytosol] => NADP+ [endoplasmic reticulum] + 2 PPi [endoplasmic reticulum] + squalene [endoplasmic reticulum]. Squalene Synthase (No1), encoded by Fdft1.
- NADP+ [endoplasmic reticulum] + PPi [endoplasmic reticulum] + squalene [endoplasmic reticulum] + 1.2151e-07 prot_P53798 [cytosol] => H+ [endoplasmic reticulum] + NADPH [endoplasmic reticulum] + presqualene-PP [endoplasmic reticulum]. Presqualene Diphosphate:Farnesyl-Diphosphate Farnesyltransferase (reversible) (No1), encoded by Fdft1.
- H+ [endoplasmic reticulum] + NADPH [endoplasmic reticulum] + presqualene-PP [endoplasmic reticulum] + 1.2151e-07 prot_P53798 [cytosol] => NADP+ [endoplasmic reticulum] + PPi [endoplasmic reticulum] + squalene [endoplasmic reticulum]. Presqualene Diphosphate:Farnesyl-Diphosphate Farnesyltransferase (No1), encoded by Fdft1.
- PPi [endoplasmic reticulum] + presqualene-PP [endoplasmic reticulum] + 1.2151e-07 prot_P53798 [cytosol] => 2 farnesyl-PP [endoplasmic reticulum]. Farnesyl-Diphosphate:Farnesyl-Diphosphate Farnesyltransferase (reversible) (No1), encoded by Fdft1.
- 2 farnesyl-PP [endoplasmic reticulum] + 1.2151e-07 prot_P53798 [cytosol] => PPi [endoplasmic reticulum] + presqualene-PP [endoplasmic reticulum]. Farnesyl-Diphosphate:Farnesyl-Diphosphate Farnesyltransferase (No1), encoded by Fdft1.
- H+ [endoplasmic reticulum] + NADPH [endoplasmic reticulum] + 4,4-Dimethylcholesta-8(9),14-Dien-3Beta-Ol [endoplasmic reticulum] + 0.0017361 prot_Q71KT5 [cytosol] => NADP+ [endoplasmic reticulum] + 4,4-dimethyl-5alpha-cholesta-8-en-3-beta-ol [endoplasmic reticulum]. Delta14-Sterol Reductase (No1), encoded by Tm7sf2.
- NADP+ [endoplasmic reticulum] + 4,4-dimethyl-5alpha-cholesta-8-en-3-beta-ol [endoplasmic reticulum] + 0.0011111 prot_Q71KT5 [cytosol] => H+ [endoplasmic reticulum] + NADPH [endoplasmic reticulum] + 4,4-Dimethylcholesta-8(9),14-Dien-3Beta-Ol [endoplasmic reticulum]. Delta14-Sterol Reductase (reversible) (No1), encoded by Tm7sf2.